One subsystem of No description (dengxiao01/model_contorl), a genome-scale metabolic model of Buchnera aphidicola str. APS (Acyrthosiphon pisum): 5 reactions and 5 genes.
The model file names no subsystems; reactions are grouped by the subsystem or pathway that their identifiers have in BiGG, VMH, KEGG or MetaCyc, so a group may be only a fragment of its pathway.

- CO2 + D-ribulose 5-phosphate + NADPH ⇌ NADP(+) + 6-phospho-D-gluconate in the generic compartment 1. mnxr100389 (EC 1.1.1.351, 1.1.1.44), encoded by gnd;BU107.
- 6-phospho-D-glucono-1,5-lactone + H(+) + NADPH ⇌ D-glucose 6-phosphate + NADP(+) in the generic compartment 1. mnxr192434 (EC 1.1.1.363, 1.1.1.47, 1.1.1.49), encoded by zwf;BU320.
- 6-phospho-D-glucono-1,5-lactone + H2O ⇌ H(+) + 6-phospho-D-gluconate in the generic compartment 1. mnxr188641 (EC 3.1.1.31), encoded by pgl;BU293.
- D-ribulose 5-phosphate ⇌ D-xylulose 5-phosphate in the generic compartment 1. mnxr104083 (EC 5.1.3.1), encoded by rpe;BU537.
- beta-D-fructose 6-phosphate + D-erythrose 4-phosphate ⇌ D-sedoheptulose 7-phosphate + D-glyceraldehyde 3-phosphate in the generic compartment 1. mnxr112107 (EC 2.2.1.2), encoded by tal;BU093.

Genes: gnd;BU107, rpe;BU537, tal;BU093, pgl;BU293, zwf;BU320

Subsystem: Pentose phosphate pathway